Glycolysis/Gluconeogenesis in Escherichia coli (genome 562.60261)
Subsystem of BiGGr 562_60261, a genome-scale metabolic model of Escherichia coli (genome 562.60261). It holds 23 reactions and 37 genes.
The model file names no subsystems; reactions are grouped by the subsystem or pathway that their identifiers have in BiGG, VMH, KEGG or MetaCyc, so a group may be only a fragment of its pathway.

reaction | equation | compartment | EC | gene rule | PMID
enolase | 2-phosphonato-D-glycerate(3-) ⇌ H2O + phosphonatoenolpyruvate | cytosol | 4.2.1.11 | GGGBLJAH_03265 | -
pyruvate kinase | ADP(3-) + hydron + phosphonatoenolpyruvate → ATP(4-) + pyruvate | cytosol | 2.7.1.40 | GGGBLJAH_02416 or GGGBLJAH_02215 | -
glucose-1-phosphate adenylyltransferase | ATP(4-) + D-glucopyranose 1-phosphate(2-) + hydron → ADP alpha-D-glucoside(2-) + diphosphate(3-) | cytosol | 2.7.7.27 | GGGBLJAH_03990 | -
phosphoenolpyruvate synthase | ATP(4-) + H2O + pyruvate → adenosine 5'-monophosphate(2-) + 2 hydron + phosphonatoenolpyruvate + phosphate | cytosol | 2.7.9.2 | GGGBLJAH_02257 | -
glyceraldehyde-3-phosphate dehydrogenase | glyceraldehyde 3-phosphate(2-) + NAD(1-) + phosphate ⇌ 3-phosphonato-D-glyceroyl phosphate(4-) + hydron + NADH(2-) | cytosol | 1.2.1.12, 1.2.1.59 | GGGBLJAH_02333 or GGGBLJAH_01935 | -
phosphoglycerate kinase | 3-phosphonato-D-glycerate(3-) + ATP(4-) ⇌ 3-phosphonato-D-glyceroyl phosphate(4-) + ADP(3-) | cytosol | 2.7.2.3 | GGGBLJAH_03449 | -
hexokinase (D-glucose:ATP) | ATP(4-) + D-glucopyranose → ADP(3-) + D-glucopyranose 6-phosphate(2-) + hydron | cytosol | 2.7.1.1, 2.7.1.2 | GGGBLJAH_02919 | -
glucose-6-phosphate isomerase | D-glucopyranose 6-phosphate(2-) ⇌ beta-D-fructofuranose 6-phosphate(2-) | cytosol | 5.3.1.9 | GGGBLJAH_00149 | -
fructose 6-phosphate aldolase | beta-D-fructofuranose 6-phosphate(2-) ⇌ dihydroxyacetone + glyceraldehyde 3-phosphate(2-) | cytosol | 4.1.2 | GGGBLJAH_01408 or GGGBLJAH_00063 | -
fructose-bisphosphate aldolase | beta-D-fructofuranose 1,6-bisphosphate(4-) ⇌ glycerone phosphate(2-) + glyceraldehyde 3-phosphate(2-) | cytosol | 4.1.2.13 | GGGBLJAH_03448 or GGGBLJAH_02635 | -
triose-phosphate isomerase | glycerone phosphate(2-) ⇌ glyceraldehyde 3-phosphate(2-) | cytosol | 5.3.1.1 | GGGBLJAH_00036 | -
phosphofructokinase | ATP(4-) + beta-D-fructofuranose 6-phosphate(2-) → ADP(3-) + beta-D-fructofuranose 1,6-bisphosphate(4-) + hydron | cytosol | 2.7.1.11 | GGGBLJAH_00033 or GGGBLJAH_02278 | -
fructose-bisphosphatase | beta-D-fructofuranose 1,6-bisphosphate(4-) + H2O → beta-D-fructofuranose 6-phosphate(2-) + phosphate | cytosol | 3.1.3.11 | GGGBLJAH_00366 or GGGBLJAH_00042 or GGGBLJAH_03453 or GGGBLJAH_04302 | -
glucose-6-phosphate phosphatase | D-glucopyranose 6-phosphate(2-) + H2O → D-glucopyranose + phosphate | cytosol | 3.1.3.58, 3.1.3.9 | GGGBLJAH_01405 or GGGBLJAH_04427 or GGGBLJAH_02837 | -
pyruvate dehydrogenase | coenzyme A(4-) + NAD(1-) + pyruvate → acetyl-CoA(4-) + CO2 + NADH(2-) | cytosol | 1.2.1, 1.2.1.51, 1.2.4.1 | GGGBLJAH_00636 and GGGBLJAH_00637 and GGGBLJAH_00635 | -
Glycogen synthase (ADPGlc) | ADP alpha-D-glucoside(2-) → Glycogen + ADP(3-) + hydron | cytosol | - | GGGBLJAH_03989 | -
Glycogen phosphorylase | Glycogen + phosphate → D-glucopyranose 1-phosphate(2-) | cytosol | - | GGGBLJAH_03988 or GGGBLJAH_03978 | -
Glucose-1-phosphatase | D-glucopyranose 1-phosphate(2-) + H2O → D-glucopyranose + phosphate | cytosol | 3.1.3.10 | GGGBLJAH_02837 or GGGBLJAH_04486 or GGGBLJAH_04302 | -
1,4-alpha-glucan branching enzyme (glycogen -> bglycogen) | Glycogen → Branching glycogen | cytosol | - | GGGBLJAH_03992 | -
Glycogen phosphorylase | Branching glycogen + phosphate → D-glucopyranose 1-phosphate(2-) | cytosol | - | GGGBLJAH_03978 or GGGBLJAH_03988 | -
1,4-alpha-glucan branching enzyme (glycogen -> bglycogen) | Branching glycogen → Glycogen | cytosol | - | GGGBLJAH_03991 | -
Glucose-1-phosphatase | D-glucopyranose 1-phosphate(2-) + H2O → D-glucopyranose + phosphate | periplasm | 3.1.3.10 | GGGBLJAH_01578 or GGGBLJAH_00920 | -
phosphoglycerate mutase | 2-phosphonato-D-glycerate(3-) ⇌ 3-phosphonato-D-glycerate(3-) | cytosol | 5.4.2.1, 5.4.2.11, 5.4.2.12 | GGGBLJAH_01334 or GGGBLJAH_04207 | -

Genes: GGGBLJAH_00366, GGGBLJAH_00042, GGGBLJAH_03453, GGGBLJAH_04302, GGGBLJAH_03990, GGGBLJAH_02416, GGGBLJAH_02215, GGGBLJAH_02837, GGGBLJAH_04486, GGGBLJAH_03265, GGGBLJAH_03448, GGGBLJAH_02635, GGGBLJAH_02257, GGGBLJAH_00149, GGGBLJAH_03449, GGGBLJAH_03989, GGGBLJAH_03988, GGGBLJAH_03978, GGGBLJAH_01408, GGGBLJAH_00063, GGGBLJAH_02333, GGGBLJAH_01935, GGGBLJAH_02919, GGGBLJAH_03992, GGGBLJAH_00636, GGGBLJAH_00637, GGGBLJAH_00635, GGGBLJAH_01405, GGGBLJAH_04427, GGGBLJAH_01578, GGGBLJAH_00920, GGGBLJAH_00033, GGGBLJAH_02278, GGGBLJAH_01334, GGGBLJAH_04207, GGGBLJAH_00036, GGGBLJAH_03991